pyruvate fermentation to butanol II (engineered) in an organism or community that the file does not name
Subsystem of GCA_029023865.1 (dienerlab/2026_strain_course), a genome-scale metabolic model of an organism or community that the file does not name. It holds 23 reactions and 3 genes.

1. Succinyl-CoA:acetyl-CoA C-acyltransferase (rxn00598_c0), EC 2.3.1.16, 2.3.1.9
   CoA + 3-Oxoadipyl-CoA → Acetyl-CoA + Succinyl-CoA  (cytosol)
   Genes: CP118969_1_609 or CP118969_1_855

2. Acetyl-CoA:acetyl-CoA C-acetyltransferase (rxn00178_c0), EC 2.3.1.16, 2.3.1.9
   2 Acetyl-CoA ⇌ CoA + Acetoacetyl-CoA  (cytosol)
   Genes: CP118969_1_609 or CP118969_1_855

3. acetyl-CoA:propanoyl-CoA 2-C-acetyltransferase (rxn00676_c0), EC 2.3.1.16, 2.3.1.9
   Acetyl-CoA + Propionyl-CoA ⇌ CoA + 2-Methylacetoacetyl-CoA  (cytosol)
   Genes: CP118969_1_609 or CP118969_1_855

4. butanoyl-CoA:acetyl-CoA C-butanoyltransferase (rxn00874_c0), EC 2.3.1.16, 2.3.1.9
   Acetyl-CoA + Butyryl-CoA ⇌ CoA + 3-Oxohexanoyl-CoA  (cytosol)
   Genes: CP118969_1_609 or CP118969_1_855

5. Octanoyl-CoA:acetyl-CoA C-acyltransferase (rxn02680_c0), EC 2.3.1.16, 2.3.1.9
   Acetyl-CoA + Octanoyl-CoA ⇌ CoA + 3-Oxodecanoyl-CoA  (cytosol)
   Genes: CP118969_1_609 or CP118969_1_855

6. myristoyl-CoA:acetylCoA C-myristoyltransferase (rxn02804_c0), EC 2.3.1.16, 2.3.1.9
   Acetyl-CoA + Myristoyl-CoA ⇌ CoA + 3-Oxopalmitoyl-CoA  (cytosol)
   Genes: CP118969_1_609 or CP118969_1_855

7. Decanoyl-CoA:acetyl-CoA C-acyltransferase (rxn03243_c0), EC 2.3.1.16, 2.3.1.9
   Acetyl-CoA + Decanoyl-CoA ⇌ CoA + 3-Oxododecanoyl-CoA  (cytosol)
   Genes: CP118969_1_609 or CP118969_1_855

8. Hexanoyl-CoA:acetyl-CoA C-acyltransferase (rxn03248_c0), EC 2.3.1.16, 2.3.1.9
   Acetyl-CoA + Hexanoyl-CoA ⇌ CoA + 3-Oxooctanoyl-CoA  (cytosol)
   Genes: CP118969_1_609 or CP118969_1_855

9. rxn03796 (rxn03796_c0), EC 2.3.1.16, 2.3.1.9
   CoA + Benzoyl acetyl-CoA ⇌ H+ + Acetyl-CoA + Benzoyl-CoA  (cytosol)
   Genes: CP118969_1_609 or CP118969_1_855

10. Acyl-CoA:acetyl-CoA C-acyltransferase (rxn05831_c0), EC 2.3.1.16, 2.3.1.9
   Acetyl-CoA + Acyl-CoA ⇌ CoA + 3-Oxoacyl-CoA  (cytosol)
   Genes: CP118969_1_609 or CP118969_1_855

11. Lauroyl-CoA:acetyl-CoA C-acyltransferase (rxn06510_c0), EC 2.3.1.16, 2.3.1.9
   Acetyl-CoA + Lauroyl-CoA ⇌ CoA + 3-Oxotetradecanoyl-CoA  (cytosol)
   Genes: CP118969_1_609 or CP118969_1_855

12. rxn07681 (rxn07681_c0), EC 2.3.1.16, 2.3.1.9
   Acetyl-CoA + OPC6-CoA ⇌ CoA + 3-Oxo-OPC8-CoA  (cytosol)
   Genes: CP118969_1_609 or CP118969_1_855

13. rxn07685 (rxn07685_c0), EC 2.3.1.16, 2.3.1.9
   Acetyl-CoA + OPC4-CoA ⇌ CoA + 3-Oxo-OPC6-CoA  (cytosol)
   Genes: CP118969_1_609 or CP118969_1_855

14. rxn07689 (rxn07689_c0), EC 2.3.1.16, 2.3.1.9
   Acetyl-CoA + (+)-7-Isojasmonic acid CoA ⇌ CoA + 3-Oxo-OPC4-CoA  (cytosol)
   Genes: CP118969_1_609 or CP118969_1_855

15. rxn07727 (rxn07727_c0), EC 2.3.1.16, 2.3.1.9
   Acetyl-CoA + (4Z,7Z,10Z,13Z,16Z,19Z)-Docosahexaenoyl-CoA ⇌ CoA + (6Z,9Z,12Z,15Z,18Z,21Z)-3-Oxotetracosahexa-6,9,12,15,18,21-enoyl-CoA  (cytosol)
   Genes: CP118969_1_609 or CP118969_1_855

16. rxn07743 (rxn07743_c0), EC 2.3.1.16, 2.3.1.9
   Acetyl-CoA + (4Z,7Z,10Z,13Z,16Z)-Docosapentaenoyl-CoA ⇌ CoA + (6Z,9Z,12Z,15Z,18Z)-3-Oxotetracosapenta-6,9,12,15,18-enoyl-CoA  (cytosol)
   Genes: CP118969_1_609 or CP118969_1_855

17. 7-methyl-3-oxo-6-octenoyl-CoA:acetyl-CoA C-acyltransferase (rxn07880_c0), EC 2.3.1.16, 2.3.1.9
   CoA + 7-Methyl-3-oxo-6-octenoyl-CoA ⇌ Acetyl-CoA + 5-Methylhex-4-enoyl-CoA  (cytosol)
   Genes: CP118969_1_609 or CP118969_1_855

18. 3-methylcrotonyl-CoA:acetyl-CoA C-acyltransferase (rxn07884_c0), EC 2.3.1.16, 2.3.1.9
   CoA + 5-Methyl-3-oxo-4-hexenoyl-CoA ⇌ H+ + Acetyl-CoA + Dimethylacryloyl-CoA  (cytosol)
   Genes: CP118969_1_609 or CP118969_1_855

19. butanal:NAD+ oxidoreductase (CoA-acylating) (rxn00869_c0), EC 1.2.1.10
   NAD + CoA + Butanal ⇌ H+ + NADH + Butyryl-CoA  (cytosol)
   Genes: CP118969_1_2380

20. butanal:NADP+ oxidoreductase (CoA-acylating) (rxn00870_c0), EC 1.2.1.57
   NADP + CoA + Butanal ⇌ H+ + NADPH + Butyryl-CoA  (cytosol)
   Genes: CP118969_1_2380

21. rxn02527 (rxn02527_c0), EC 1.1.1.-
   H+ + NADH + Butanal ⇌ NAD + n-Butanol  (cytosol)
   Genes: CP118969_1_2380

22. acetyl-CoA C-acyltransferase, putative / 3-ketoacyl-CoA thiolase, putative (rxn03288_c0), EC 2.3.1.16, 2.3.1.9
   CoA + 3alpha,7alpha-Dihydroxy-5beta-24-oxocholestanoyl-CoA → Propionyl-CoA + Chenodeoxyglycocholoyl-CoA  (cytosol)
   Genes: CP118969_1_609 or CP118969_1_855

23. 3-ketoacyl-CoA thiolase (rxn08767_c0), EC 2.3.1.16, 2.3.1.9
   CoA + 3-Oxostearoyl-CoA → H+ + Acetyl-CoA + Palmitoyl-CoA  (cytosol)
   Genes: CP118969_1_609 or CP118969_1_855